Pathway: Metabolic pathways - Stanieria sp. NIES-3757 (part 2 of 7)
KEGG pathway stan01100
Organism: Stanieria sp. NIES-3757 (Prokaryotes > Bacteria > Cyanobacteriota > Stanieria)
The steps and any description are KEGG's general ones. This genome's genes are matched to them by orthology.

## Heme biosynthesis, plants and bacteria, glutamate => heme (module M00121, complete in this genome)
6) Hydroxymethylbilane <=> Uroporphyrinogen III. Hydroxymethylbilane <=> Uroporphyrinogen III + H2O (R03165, EC 4.2.1.75). Catalysed by uroporphyrinogen III methyltransferase / synthase: STA3757_38780.
7) Uroporphyrinogen III <=> Coproporphyrinogen III. Uroporphyrinogen III <=> Coproporphyrinogen III + 4 CO2 (R03197, EC 4.1.1.37). Catalysed by uroporphyrinogen decarboxylase: STA3757_45230.
8) Coproporphyrinogen III <=> Protoporphyrinogen IX. Coproporphyrinogen III + Oxygen <=> Protoporphyrinogen IX + 2 CO2 + 2 H2O (R03220, EC 1.3.3.3). Catalysed by coproporphyrinogen III oxidase: hemF (STA3757_18490), STA3757_30840.
9) Protoporphyrinogen IX <=> Protoporphyrin. Protoporphyrinogen IX + 3 Acceptor <=> Protoporphyrin + 3 Reduced acceptor (R12605, EC 1.3.99.-). Catalysed by protoporphyrinogen IX oxidase: STA3757_36260.
10) Protoporphyrin <=> Heme. Protoporphyrin + Fe2+ <=> Heme + 2 H+ (R00310, EC 4.98.1.1). Catalysed by protoporphyrin/coproporphyrin ferrochelatase: STA3757_22010, STA3757_40790.

## Phylloquinone biosynthesis, chorismate (+ phytyl-PP) => phylloquinol (module M00932, complete in this genome)
1) Chorismate <=> Isochorismate (R01717, EC 5.4.4.2). Catalysed by menaquinone-specific isochorismate synthase: STA3757_22980.
2) Isochorismate <=> 2-Succinyl-5-enolpyruvyl-6-hydroxy-3-cyclohexene-1-carboxylate. Isochorismate + 2-Oxoglutarate <=> 2-Succinyl-5-enolpyruvyl-6-hydroxy-3-cyclohexene-1-carboxylate + CO2 (R08165, EC 2.2.1.9). Catalysed by 2-succinyl-5-enolpyruvyl-6-hydroxy-3-cyclohexene-1-carboxylate synthase: STA3757_22970.
3) 2-Succinyl-5-enolpyruvyl-6-hydroxy-3-cyclohexene-1-carboxylate <=> (1R,6R)-6-Hydroxy-2-succinylcyclohexa-2,4-diene-1-carboxylate. 2-Succinyl-5-enolpyruvyl-6-hydroxy-3-cyclohexene-1-carboxylate <=> (1R,6R)-6-Hydroxy-2-succinylcyclohexa-2,4-diene-1-carboxylate + Pyruvate (R08166, EC 4.2.99.20). Catalysed by 2-succinyl-6-hydroxy-2,4-cyclohexadiene-1-carboxylate synthase: STA3757_23930.
4) (1R,6R)-6-Hydroxy-2-succinylcyclohexa-2,4-diene-1-carboxylate <=> 2-Succinylbenzoate. 2-Succinylbenzoate + H2O <=> (1R,6R)-6-Hydroxy-2-succinylcyclohexa-2,4-diene-1-carboxylate (R04031, EC 4.2.1.113). Catalysed by o-succinylbenzoate synthase: STA3757_16200.
5) 2-Succinylbenzoate <=> 2-Succinylbenzoyl-CoA. ATP + 2-Succinylbenzoate + CoA <=> AMP + Diphosphate + 2-Succinylbenzoyl-CoA (R04030, EC 6.2.1.26). Catalysed by o-succinylbenzoate---CoA ligase: STA3757_03660.
6) 2-Succinylbenzoyl-CoA <=> 1,4-Dihydroxy-2-naphthoyl-CoA. 2-Succinylbenzoyl-CoA <=> 1,4-Dihydroxy-2-naphthoyl-CoA + H2O (R07263, EC 4.1.3.36). Catalysed by naphthoate synthase: menB (STA3757_04390).
7) 1,4-Dihydroxy-2-naphthoyl-CoA <=> 1,4-Dihydroxy-2-naphthoate. 1,4-Dihydroxy-2-naphthoyl-CoA + H2O <=> 1,4-Dihydroxy-2-naphthoate + CoA (R07262, EC 3.1.2.28). Catalysed by 1,4-dihydroxy-2-naphthoyl-CoA hydrolase: STA3757_24580.
8) 1,4-Dihydroxy-2-naphthoate <=> 2-Carboxy-1,4-naphthoquinone. Reaction R12254. No gene is listed for this step.
9) 2-Carboxy-1,4-naphthoquinone + Phytyl diphosphate <=> 2-Phytyl-1,4-naphthoquinone. Phytyl diphosphate + 2-Carboxy-1,4-naphthoquinone <=> 2-Phytyl-1,4-naphthoquinone + Diphosphate + CO2 (R12255, EC 2.5.1.130). Catalysed by 2-carboxy-1,4-naphthoquinone phytyltransferase: STA3757_22990.
10) 2-Phytyl-1,4-naphthoquinone <=> Demethylphylloquinol. 2-Phytyl-1,4-naphthoquinone + NADPH + H+ <=> Demethylphylloquinol + NADP+ (R11061, EC 1.6.5.12). Catalysed by demethylphylloquinone reductase: STA3757_26730, ndbB (STA3757_30400).
11) Demethylphylloquinol <=> Phylloquinol. Demethylphylloquinol + S-Adenosyl-L-methionine <=> Phylloquinol + S-Adenosyl-L-homocysteine (R04994, EC 2.1.1.329). Catalysed by demethylphylloquinol methyltransferase: STA3757_37130.

## C5 isoprenoid biosynthesis, non-mevalonate pathway (module M00096, complete in this genome)
1) D-Glyceraldehyde 3-phosphate + Pyruvate <=> 1-Deoxy-D-xylulose 5-phosphate. Pyruvate + D-Glyceraldehyde 3-phosphate <=> 1-Deoxy-D-xylulose 5-phosphate + CO2 (R05636, EC 2.2.1.7). Catalysed by 1-deoxy-D-xylulose-5-phosphate synthase: STA3757_45360.
2) 1-Deoxy-D-xylulose 5-phosphate <=> 2-C-Methyl-D-erythritol 4-phosphate. 2-C-Methyl-D-erythritol 4-phosphate + NADP+ <=> 1-Deoxy-D-xylulose 5-phosphate + NADPH + H+ (R05688, EC 1.1.1.267). Catalysed by 1-deoxy-D-xylulose-5-phosphate reductoisomerase: dxr (STA3757_42060).
3) 2-C-Methyl-D-erythritol 4-phosphate <=> 4-(Cytidine 5'-diphospho)-2-C-methyl-D-erythritol. 2-C-Methyl-D-erythritol 4-phosphate + CTP <=> 4-(Cytidine 5'-diphospho)-2-C-methyl-D-erythritol + Diphosphate (R05633, EC 2.7.7.60). Catalysed by 2-C-methyl-D-erythritol 4-phosphate cytidylyltransferase: STA3757_22560.
4) 4-(Cytidine 5'-diphospho)-2-C-methyl-D-erythritol <=> 2-Phospho-4-(cytidine 5'-diphospho)-2-C-methyl-D-erythritol. 4-(Cytidine 5'-diphospho)-2-C-methyl-D-erythritol + ATP <=> 2-Phospho-4-(cytidine 5'-diphospho)-2-C-methyl-D-erythritol + ADP (R05634, EC 2.7.1.148). Catalysed by 4-diphosphocytidyl-2-C-methyl-D-erythritol kinase: STA3757_44140.
5) 2-Phospho-4-(cytidine 5'-diphospho)-2-C-methyl-D-erythritol <=> 2-C-Methyl-D-erythritol 2,4-cyclodiphosphate. 2-Phospho-4-(cytidine 5'-diphospho)-2-C-methyl-D-erythritol <=> 2-C-Methyl-D-erythritol 2,4-cyclodiphosphate + CMP (R05637, EC 4.6.1.12). Catalysed by 2-C-methyl-D-erythritol 2,4-cyclodiphosphate synthase: STA3757_15940.
6) 2-C-Methyl-D-erythritol 2,4-cyclodiphosphate <=> 1-Hydroxy-2-methyl-2-butenyl 4-diphosphate. 2-C-Methyl-D-erythritol 2,4-cyclodiphosphate + 2 Reduced ferredoxin <=> 1-Hydroxy-2-methyl-2-butenyl 4-diphosphate + H2O + 2 Oxidized ferredoxin (R08689, EC 1.17.7.1). Catalysed by (E)-4-hydroxy-3-methylbut-2-enyl-diphosphate synthase: ispG (STA3757_46310). Alternatively: 1-Hydroxy-2-methyl-2-butenyl 4-diphosphate + H2O + Oxidized flavodoxin <=> 2-C-Methyl-D-erythritol 2,4-cyclodiphosphate + Reduced flavodoxin (R10859, EC 1.17.7.3). Catalysed by (E)-4-hydroxy-3-methylbut-2-enyl-diphosphate synthase: ispG.
7) 1-Hydroxy-2-methyl-2-butenyl 4-diphosphate <=> Isopentenyl diphosphate. 1-Hydroxy-2-methyl-2-butenyl 4-diphosphate + 2 Reduced ferredoxin + 2 H+ <=> Isopentenyl diphosphate + 2 Oxidized ferredoxin + H2O (R05884, EC 1.17.7.4). Catalysed by 4-hydroxy-3-methylbut-2-en-1-yl diphosphate reductase: STA3757_25550.
8) Isopentenyl diphosphate <=> Dimethylallyl diphosphate (R01123, EC 5.3.3.2). Catalysed by isopentenyl-diphosphate Delta-isomerase: STA3757_45210.

## Lysine biosynthesis, DAP aminotransferase pathway, aspartate => lysine (module M00527, complete in this genome)
1) L-Aspartate <=> 4-Phospho-L-aspartate. ATP + L-Aspartate <=> ADP + 4-Phospho-L-aspartate (R00480, EC 2.7.2.4). Catalysed by aspartate kinase: STA3757_34670.
2) 4-Phospho-L-aspartate <=> L-Aspartate 4-semialdehyde. L-Aspartate 4-semialdehyde + Orthophosphate + NADP+ <=> 4-Phospho-L-aspartate + NADPH + H+ (R02291, EC 1.2.1.11). Catalysed by aspartate-semialdehyde dehydrogenase: asd (STA3757_27830).
3) L-Aspartate 4-semialdehyde <=> (2S,4S)-4-Hydroxy-2,3,4,5-tetrahydrodipicolinate. L-Aspartate 4-semialdehyde + Pyruvate <=> (2S,4S)-4-Hydroxy-2,3,4,5-tetrahydrodipicolinate + H2O (R10147, EC 4.3.3.7). Catalysed by 4-hydroxy-tetrahydrodipicolinate synthase: STA3757_27820.
4) (2S,4S)-4-Hydroxy-2,3,4,5-tetrahydrodipicolinate <=> 2,3,4,5-Tetrahydrodipicolinate. 2,3,4,5-Tetrahydrodipicolinate + NAD+ + H2O <=> (2S,4S)-4-Hydroxy-2,3,4,5-tetrahydrodipicolinate + NADH + H+ (R04198, EC 1.17.1.8). Catalysed by 4-hydroxy-tetrahydrodipicolinate reductase: STA3757_36020. Alternatively: 2,3,4,5-Tetrahydrodipicolinate + NADP+ + H2O <=> (2S,4S)-4-Hydroxy-2,3,4,5-tetrahydrodipicolinate + NADPH + H+ (R04199, EC 1.17.1.8). Catalysed by 4-hydroxy-tetrahydrodipicolinate reductase: STA3757_36020.
5) 2,3,4,5-Tetrahydrodipicolinate <=> LL-2,6-Diaminoheptanedioate. LL-2,6-Diaminoheptanedioate + 2-Oxoglutarate <=> 2,3,4,5-Tetrahydrodipicolinate + L-Glutamate + H2O (R07613, EC 2.6.1.83). Catalysed by LL-diaminopimelate aminotransferase: STA3757_05640, STA3757_47570.
6) LL-2,6-Diaminoheptanedioate <=> meso-2,6-Diaminoheptanedioate (R02735, EC 5.1.1.7). Catalysed by diaminopimelate epimerase: STA3757_00850.
7) meso-2,6-Diaminoheptanedioate <=> L-Lysine. meso-2,6-Diaminoheptanedioate <=> L-Lysine + CO2 (R00451, EC 4.1.1.20). Catalysed by diaminopimelate decarboxylase: STA3757_48290.

## Deoxyribonucleotide biosynthesis, ADP/GDP/CDP/UDP => dATP/dGTP/dCTP/dUTP (module M00053, complete in this genome)
1) ADP <=> dADP. dADP + Thioredoxin disulfide + H2O <=> Thioredoxin + ADP (R02017, EC 1.17.4.1). Catalysed by ribonucleoside-diphosphate reductase alpha chain: STA3757_42330; ribonucleoside-diphosphate reductase beta chain: nrdB1 (STA3757_42280).
2) dADP <=> dATP. ATP + dADP <=> ADP + dATP (R01137, EC 2.7.4.6). Catalysed by nucleoside-diphosphate kinase: ndk (STA3757_10680).
3) New starting compound: GDP <=> dGDP. dGDP + Thioredoxin disulfide + H2O <=> GDP + Thioredoxin (R02019, EC 1.17.4.1). Catalysed by ribonucleoside-diphosphate reductase alpha chain: STA3757_42330; ribonucleoside-diphosphate reductase beta chain: nrdB1.
4) dGDP <=> dGTP. ATP + dGDP <=> ADP + dGTP (R01857, EC 2.7.4.6). Catalysed by nucleoside-diphosphate kinase: ndk.
5) New starting compound: CDP <=> dCDP. dCDP + Thioredoxin disulfide + H2O <=> Thioredoxin + CDP (R02024, EC 1.17.4.1). Catalysed by ribonucleoside-diphosphate reductase alpha chain: STA3757_42330; ribonucleoside-diphosphate reductase beta chain: nrdB1.
6) dCDP <=> dCTP. ATP + dCDP <=> ADP + dCTP (R02326, EC 2.7.4.6). Catalysed by nucleoside-diphosphate kinase: ndk.
7) New starting compound: UDP <=> dUDP. dUDP + Thioredoxin disulfide + H2O <=> Thioredoxin + UDP (R02018, EC 1.17.4.1). Catalysed by ribonucleoside-diphosphate reductase alpha chain: STA3757_42330; ribonucleoside-diphosphate reductase beta chain: nrdB1.
8) dUDP <=> dUTP. ATP + dUDP <=> ADP + dUTP (R02331, EC 2.7.4.6). Catalysed by nucleoside-diphosphate kinase: ndk.

## PreQ1 biosynthesis, GTP => 7-Aminomethyl-7-deazaguanine (module M00988, complete in this genome)
1) GTP <=> Formamidopyrimidine nucleoside triphosphate. GTP + H2O <=> Formamidopyrimidine nucleoside triphosphate (R00428, EC 3.5.4.16). Catalysed by GTP cyclohydrolase IA: STA3757_02840.
2) Formamidopyrimidine nucleoside triphosphate <=> 2,5-Diaminopyrimidine nucleoside triphosphate. Formamidopyrimidine nucleoside triphosphate + H2O <=> 2,5-Diaminopyrimidine nucleoside triphosphate + Formate (R05046, EC 3.5.4.16). Catalysed by GTP cyclohydrolase IA: STA3757_02840.
3) 2,5-Diaminopyrimidine nucleoside triphosphate <=> 2,5-Diamino-6-(5'-triphosphoryl-3',4'-trihydroxy-2'-oxopentyl)-amino-4-oxopyrimidine (R05048, EC 3.5.4.16). Catalysed by GTP cyclohydrolase IA: STA3757_02840.
4) 2,5-Diamino-6-(5'-triphosphoryl-3',4'-trihydroxy-2'-oxopentyl)-amino-4-oxopyrimidine <=> 7,8-Dihydroneopterin 3'-triphosphate. 7,8-Dihydroneopterin 3'-triphosphate + H2O <=> 2,5-Diamino-6-(5'-triphosphoryl-3',4'-trihydroxy-2'-oxopentyl)-amino-4-oxopyrimidine (R04639, EC 3.5.4.16). Catalysed by GTP cyclohydrolase IA: STA3757_02840.
5) 7,8-Dihydroneopterin 3'-triphosphate <=> 6-Carboxy-5,6,7,8-tetrahydropterin. 7,8-Dihydroneopterin 3'-triphosphate + H2O <=> 6-Carboxy-5,6,7,8-tetrahydropterin + Acetaldehyde + Triphosphate (R09959, EC 4.1.2.50). Catalysed by 6-pyruvoyltetrahydropterin/6-carboxytetrahydropterin synthase: STA3757_15240, STA3757_23310.
6) 6-Carboxy-5,6,7,8-tetrahydropterin <=> 7-Carboxy-7-carbaguanine. 6-Carboxy-5,6,7,8-tetrahydropterin <=> 7-Carboxy-7-carbaguanine + Ammonia (R10002, EC 4.3.99.3). Catalysed by 7-carboxy-7-deazaguanine synthase: STA3757_08660.
7) 7-Carboxy-7-carbaguanine <=> 7-Cyano-7-carbaguanine. 2 ATP + Ammonia + 7-Carboxy-7-carbaguanine <=> 2 AMP + 2 Diphosphate + 7-Cyano-7-carbaguanine (R09978, EC 6.3.4.20). Catalysed by 7-cyano-7-deazaguanine synthase: STA3757_08670.
8) 7-Cyano-7-carbaguanine <=> 7-Aminomethyl-7-carbaguanine. 7-Aminomethyl-7-carbaguanine + 2 NADP+ <=> 7-Cyano-7-carbaguanine + 2 NADPH + 2 H+ (R07605, EC 1.7.1.13). Catalysed by 7-cyano-7-deazaguanine reductase: STA3757_02110.

## Citrate cycle, first carbon oxidation, oxaloacetate => 2-oxoglutarate (module M00010, complete in this genome)
1) Oxaloacetate + Acetyl-CoA <=> Citrate. Citrate + CoA <=> Acetyl-CoA + H2O + Oxaloacetate (R00351, EC 2.3.3.1, 2.3.3.5). Catalysed by citrate synthase: STA3757_37650.
2) Citrate <=> Isocitrate. Citrate <=> cis-Aconitate + H2O (R01325, EC 4.2.1.3). Catalysed by aconitate hydratase 2 / 2-methylisocitrate dehydratase: acnB (STA3757_05850). Then: Isocitrate <=> cis-Aconitate + H2O (R01900, EC 4.2.1.3). Catalysed by aconitate hydratase 2 / 2-methylisocitrate dehydratase: acnB. Alternatively: Citrate <=> Isocitrate (R01324, EC 4.2.1.3). Catalysed by aconitate hydratase 2 / 2-methylisocitrate dehydratase: acnB.
3) Isocitrate <=> 2-Oxoglutarate. Isocitrate + NADP+ <=> Oxalosuccinate + NADPH + H+ (R01899, EC 1.1.1.42). Catalysed by isocitrate dehydrogenase: STA3757_32060. Then: Oxalosuccinate <=> 2-Oxoglutarate + CO2 (R00268, EC 1.1.1.42). Catalysed by isocitrate dehydrogenase: STA3757_32060. Alternatively: Isocitrate + NADP+ <=> 2-Oxoglutarate + CO2 + NADPH + H+ (R00267, EC 1.1.1.42). Catalysed by isocitrate dehydrogenase: STA3757_32060.

## UDP-MurNAc biosynthesis, Fru-6P => UDP-MurNAc (module M00995, complete in this genome)
1) D-Fructose 6-phosphate <=> D-Glucosamine 6-phosphate. L-Glutamine + D-Fructose 6-phosphate <=> L-Glutamate + D-Glucosamine 6-phosphate (R00768, EC 2.6.1.16). Catalysed by glutamine---fructose-6-phosphate transaminase (isomerizing): STA3757_31190.
2) D-Glucosamine 6-phosphate <=> alpha-D-Glucosamine 1-phosphate. alpha-D-Glucosamine 1-phosphate <=> D-Glucosamine 6-phosphate (R02060, EC 5.4.2.10). Catalysed by phosphoglucosamine mutase: STA3757_36580.
3) alpha-D-Glucosamine 1-phosphate <=> N-Acetyl-alpha-D-glucosamine 1-phosphate. Acetyl-CoA + alpha-D-Glucosamine 1-phosphate <=> CoA + N-Acetyl-alpha-D-glucosamine 1-phosphate (R05332, EC 2.3.1.157). Catalysed by bifunctional UDP-N-acetylglucosamine pyrophosphorylase / glucosamine-1-phosphate N-acetyltransferase: STA3757_11950.
4) N-Acetyl-alpha-D-glucosamine 1-phosphate <=> UDP-N-acetyl-alpha-D-glucosamine. UTP + N-Acetyl-alpha-D-glucosamine 1-phosphate <=> Diphosphate + UDP-N-acetyl-alpha-D-glucosamine (R00416, EC 2.7.7.23). Catalysed by bifunctional UDP-N-acetylglucosamine pyrophosphorylase / glucosamine-1-phosphate N-acetyltransferase: STA3757_11950.
5) UDP-N-acetyl-alpha-D-glucosamine <=> UDP-N-acetyl-3-(1-carboxyvinyl)-D-glucosamine. Phosphoenolpyruvate + UDP-N-acetyl-alpha-D-glucosamine <=> UDP-N-acetyl-3-(1-carboxyvinyl)-D-glucosamine + Orthophosphate (R00660, EC 2.5.1.7). Catalysed by UDP-N-acetylglucosamine 1-carboxyvinyltransferase: STA3757_16530.
6) UDP-N-acetyl-3-(1-carboxyvinyl)-D-glucosamine <=> UDP-N-acetylmuramate. UDP-N-acetylmuramate + NAD+ <=> UDP-N-acetyl-3-(1-carboxyvinyl)-D-glucosamine + NADH + H+ (R03191, EC 1.3.1.98). Catalysed by UDP-N-acetylmuramate dehydrogenase: STA3757_01230. Alternatively: UDP-N-acetylmuramate + NADP+ <=> UDP-N-acetyl-3-(1-carboxyvinyl)-D-glucosamine + NADPH + H+ (R03192, EC 1.3.1.98). Catalysed by UDP-N-acetylmuramate dehydrogenase: STA3757_01230.

## Tryptophan biosynthesis, chorismate => tryptophan (module M00023, complete in this genome)
1) Chorismate <=> Anthranilate. Chorismate + Ammonia <=> Anthranilate + Pyruvate + H2O (R00985, EC 4.1.3.27). Catalysed by anthranilate synthase component I: STA3757_18390; anthranilate synthase component II: STA3757_22180. Alternatively: Chorismate + L-Glutamine <=> Anthranilate + Pyruvate + L-Glutamate (R00986, EC 4.1.3.27). Catalysed by anthranilate synthase component I: STA3757_18390; anthranilate synthase component II: STA3757_22180.
2) Anthranilate <=> N-(5-Phospho-D-ribosyl)anthranilate. N-(5-Phospho-D-ribosyl)anthranilate + Diphosphate <=> Anthranilate + 5-Phospho-alpha-D-ribose 1-diphosphate (R01073, EC 2.4.2.18). Catalysed by anthranilate phosphoribosyltransferase: STA3757_31240.
3) N-(5-Phospho-D-ribosyl)anthranilate <=> 1-(2-Carboxyphenylamino)-1-deoxy-D-ribulose 5-phosphate (R03509, EC 5.3.1.24). Catalysed by phosphoribosylanthranilate isomerase: STA3757_17140.
4) 1-(2-Carboxyphenylamino)-1-deoxy-D-ribulose 5-phosphate <=> Indoleglycerol phosphate. 1-(2-Carboxyphenylamino)-1-deoxy-D-ribulose 5-phosphate <=> Indoleglycerol phosphate + CO2 + H2O (R03508, EC 4.1.1.48). Catalysed by indole-3-glycerol phosphate synthase: STA3757_23270.
5) Indoleglycerol phosphate <=> L-Tryptophan. L-Serine + Indoleglycerol phosphate <=> L-Tryptophan + D-Glyceraldehyde 3-phosphate + H2O (R02722, EC 4.2.1.20). Catalysed by tryptophan synthase alpha chain: trpA (STA3757_22570); tryptophan synthase beta chain: trpB (STA3757_11360).

## Threonine biosynthesis, aspartate => homoserine => threonine (module M00018, complete in this genome)
1) L-Aspartate <=> 4-Phospho-L-aspartate. Reaction R00480 (STA3757_34670), as in step 1 of module M00527.
2) 4-Phospho-L-aspartate <=> L-Aspartate 4-semialdehyde. Reaction R02291 (asd), as in step 2 of module M00527.
3) L-Aspartate 4-semialdehyde <=> L-Homoserine. L-Homoserine + NAD+ <=> L-Aspartate 4-semialdehyde + NADH + H+ (R01773, EC 1.1.1.3). Catalysed by homoserine dehydrogenase: thrA (STA3757_12960). Alternatively: L-Homoserine + NADP+ <=> L-Aspartate 4-semialdehyde + NADPH + H+ (R01775, EC 1.1.1.3). Catalysed by homoserine dehydrogenase: thrA.
4) L-Homoserine <=> O-Phospho-L-homoserine. ATP + L-Homoserine <=> ADP + O-Phospho-L-homoserine (R01771, EC 2.7.1.39). Catalysed by homoserine kinase: STA3757_40940.
5) O-Phospho-L-homoserine <=> L-Threonine. O-Phospho-L-homoserine + H2O <=> L-Threonine + Orthophosphate (R01466, EC 4.2.3.1). Catalysed by threonine synthase: STA3757_11560, thrC (STA3757_25260).

## Trehalose biosynthesis, D-glucose-1P => trehalose (module M00565, complete in this genome)
1) D-Glucose 1-phosphate <=> ADP-glucose. ATP + D-Glucose 1-phosphate <=> Diphosphate + ADP-glucose (R00948, EC 2.7.7.27). Catalysed by glucose-1-phosphate adenylyltransferase: STA3757_24810.
2) ADP-glucose <=> Amylose. ADP-glucose + Amylose <=> ADP + Amylose (R02421, EC 2.4.1.21). Catalysed by starch synthase: glgA (STA3757_16070).
3) Amylose <=> Starch (R02110, EC 2.4.1.18). Catalysed by 1,4-alpha-glucan branching enzyme: STA3757_01760, STA3757_10300, STA3757_22610; 1,4-alpha-glucan branching enzyme: STA3757_36500.
4) Starch <=> Maltodextrin. Starch + n H2O <=> (n+1) Maltodextrin (R11261, EC 3.2.1.68). Catalysed by isoamylase: STA3757_11590.
5) Maltodextrin <=> 1-alpha-D-[(1->4)-alpha-D-Glucosyl](n-1)-alpha-D-glucopyranoside (R01824, EC 5.4.99.15). Catalysed by (1->4)-alpha-D-glucan 1-alpha-D-glucosylmutase: STA3757_13670.
6) 1-alpha-D-[(1->4)-alpha-D-Glucosyl](n-1)-alpha-D-glucopyranoside <=> alpha,alpha-Trehalose. 1-alpha-D-[(1->4)-alpha-D-Glucosyl](n-1)-alpha-D-glucopyranoside + H2O <=> alpha,alpha-Trehalose + Maltodextrin (R11256, EC 3.2.1.141). Catalysed by maltooligosyltrehalose trehalohydrolase: STA3757_13660.

## Ornithine-ammonia cycle (module M00978, complete in this genome)
1) Ammonia <=> L-Glutamine. ATP + L-Glutamate + Ammonia <=> ADP + Orthophosphate + L-Glutamine (R00253, EC 6.3.1.2). Catalysed by glutamine synthetase: glnN (STA3757_17470), STA3757_45830.
2) L-Glutamine <=> Carbamoyl phosphate. 2 ATP + L-Glutamine + HCO3- + H2O <=> 2 ADP + Orthophosphate + L-Glutamate + Carbamoyl phosphate (R00575, EC 6.3.5.5). Catalysed by carbamoyl-phosphate synthase large subunit: STA3757_46670; carbamoyl-phosphate synthase small subunit: STA3757_20800.
3) Carbamoyl phosphate <=> L-Citrulline. Carbamoyl phosphate + L-Ornithine <=> Orthophosphate + L-Citrulline (R01398, EC 2.1.3.3). Catalysed by ornithine carbamoyltransferase: STA3757_14510.
4) L-Citrulline <=> N-(L-Arginino)succinate. ATP + L-Citrulline + L-Aspartate <=> AMP + Diphosphate + N-(L-Arginino)succinate (R01954, EC 6.3.4.5). Catalysed by argininosuccinate synthase: argG (STA3757_36870).
5) N-(L-Arginino)succinate <=> L-Arginine. N-(L-Arginino)succinate <=> Fumarate + L-Arginine (R01086, EC 4.3.2.1). Catalysed by argininosuccinate lyase: STA3757_25480.
6) L-Arginine <=> CO2 + Ammonia. L-Arginine + 2 H2O <=> L-Ornithine + CO2 + 2 Ammonia (R13308, EC 3.5.3.27). Catalysed by arginine dihydrolase / ornithine cyclodeaminase: STA3757_13270.

## Ornithine biosynthesis, glutamate => ornithine (module M00028, complete in this genome)
1) L-Glutamate <=> N-Acetyl-L-glutamate. Acetyl-CoA + L-Glutamate <=> CoA + N-Acetyl-L-glutamate (R00259, EC 2.3.1.1). Catalysed by glutamate N-acetyltransferase / amino-acid N-acetyltransferase: STA3757_21530.
2) N-Acetyl-L-glutamate <=> N-Acetyl-L-glutamate 5-phosphate. ATP + N-Acetyl-L-glutamate <=> ADP + N-Acetyl-L-glutamate 5-phosphate (R02649, EC 2.7.2.8). Catalysed by acetylglutamate kinase: STA3757_28310.
3) N-Acetyl-L-glutamate 5-phosphate <=> N-Acetyl-L-glutamate 5-semialdehyde. N-Acetyl-L-glutamate 5-semialdehyde + Orthophosphate + NADP+ <=> N-Acetyl-L-glutamate 5-phosphate + NADPH + H+ (R03443, EC 1.2.1.38). Catalysed by N-acetyl-gamma-glutamyl-phosphate reductase: argC (STA3757_44400).
4) N-Acetyl-L-glutamate 5-semialdehyde <=> N-Acetylornithine. N-Acetylornithine + 2-Oxoglutarate <=> N-Acetyl-L-glutamate 5-semialdehyde + L-Glutamate (R02283, EC 2.6.1.11). Catalysed by acetylornithine/N-succinyldiaminopimelate aminotransferase: STA3757_16140.
5) N-Acetylornithine <=> L-Ornithine. N-Acetylornithine + L-Glutamate <=> L-Ornithine + N-Acetyl-L-glutamate (R02282, EC 2.3.1.35). Catalysed by glutamate N-acetyltransferase / amino-acid N-acetyltransferase: STA3757_21530.

## Guanine ribonucleotide biosynthesis, IMP => GDP,GTP (module M00050, complete in this genome)
1) IMP <=> Xanthosine 5'-phosphate. IMP + NAD+ + H2O <=> Xanthosine 5'-phosphate + NADH + H+ (R01130, EC 1.1.1.205). Catalysed by IMP dehydrogenase: guaB (STA3757_02970).
2) Xanthosine 5'-phosphate <=> GMP. ATP + Xanthosine 5'-phosphate + Ammonia <=> AMP + Diphosphate + GMP (R01230, EC 6.3.5.2). Catalysed by GMP synthase (glutamine-hydrolysing): STA3757_36700. Alternatively: ATP + Xanthosine 5'-phosphate + L-Glutamine + H2O <=> AMP + Diphosphate + GMP + L-Glutamate (R01231, EC 6.3.5.2). Catalysed by GMP synthase (glutamine-hydrolysing): STA3757_36700.
3) GMP <=> GDP. ATP + GMP <=> ADP + GDP (R00332, EC 2.7.4.8). Catalysed by guanylate kinase: gmk (STA3757_27400).
4) GDP <=> GTP. ATP + GDP <=> ADP + GTP (R00330, EC 2.7.4.6). Catalysed by nucleoside-diphosphate kinase: ndk.

## Pyrimidine ribonucleotide biosynthesis, UMP => UDP/UTP,CDP/CTP (module M00052, complete in this genome)
1) UMP <=> UDP. ATP + UMP <=> ADP + UDP (R00158, EC 2.7.4.22). Catalysed by uridylate kinase: STA3757_10900.
2) UDP <=> UTP. ATP + UDP <=> ADP + UTP (R00156, EC 2.7.4.6). Catalysed by nucleoside-diphosphate kinase: ndk.
3) UTP <=> CTP. ATP + UTP + Ammonia <=> ADP + Orthophosphate + CTP (R00571, EC 6.3.4.2). Catalysed by CTP synthase: STA3757_16220. Alternatively: ATP + UTP + L-Glutamine + H2O <=> ADP + Orthophosphate + CTP + L-Glutamate (R00573, EC 6.3.4.2). Catalysed by CTP synthase: STA3757_16220.
4) CTP <=> CDP. ATP + CDP <=> ADP + CTP (R00570, EC 2.7.4.6). Catalysed by nucleoside-diphosphate kinase: ndk.

## NAD biosynthesis, aspartate => quinolinate => NAD (module M00115, complete in this genome)
1) L-Aspartate <=> Iminoaspartate. L-Aspartate + Oxygen <=> Iminoaspartate + Hydrogen peroxide (R00481, EC 1.4.3.16). Catalysed by L-aspartate oxidase: STA3757_37990.
2) Iminoaspartate <=> Quinolinate. Quinolinate + 2 H2O + Orthophosphate <=> Iminoaspartate + Glycerone phosphate (R04292, EC 2.5.1.72). Catalysed by quinolinate synthase: STA3757_29940.
3) Quinolinate <=> Nicotinate D-ribonucleotide. Nicotinate D-ribonucleotide + Diphosphate + CO2 <=> Quinolinate + 5-Phospho-alpha-D-ribose 1-diphosphate (R03348, EC 2.4.2.19). Catalysed by nicotinate-nucleotide pyrophosphorylase (carboxylating): STA3757_37430.
4) Nicotinate D-ribonucleotide <=> Deamino-NAD+. ATP + Nicotinate D-ribonucleotide <=> Diphosphate + Deamino-NAD+ (R03005, EC 2.7.7.18). Catalysed by nicotinate-nucleotide adenylyltransferase: nadD (STA3757_01300).
5) Deamino-NAD+ <=> NAD+. ATP + Deamino-NAD+ + L-Glutamine + H2O <=> AMP + Diphosphate + NAD+ + L-Glutamate (R00257, EC 6.3.5.1). Catalysed by NAD+ synthase (glutamine-hydrolysing): STA3757_01340.

## Coenzyme A biosynthesis, pantothenate => CoA (module M00120, complete in this genome)
1) Pantothenate <=> D-4'-Phosphopantothenate. ATP + Pantothenate <=> ADP + D-4'-Phosphopantothenate (R03018, EC 2.7.1.33). Catalysed by type III pantothenate kinase: STA3757_30110.
2) D-4'-Phosphopantothenate <=> (R)-4'-Phosphopantothenoyl-L-cysteine. CTP + D-4'-Phosphopantothenate + L-Cysteine <=> CMP + Diphosphate + (R)-4'-Phosphopantothenoyl-L-cysteine (R04231, EC 6.3.2.5). Catalysed by phosphopantothenoylcysteine decarboxylase / phosphopantothenate---cysteine ligase: STA3757_17620.
3) (R)-4'-Phosphopantothenoyl-L-cysteine <=> Pantetheine 4'-phosphate. (R)-4'-Phosphopantothenoyl-L-cysteine <=> Pantetheine 4'-phosphate + CO2 (R03269, EC 4.1.1.36). Catalysed by phosphopantothenoylcysteine decarboxylase / phosphopantothenate---cysteine ligase: STA3757_17620.
4) Pantetheine 4'-phosphate <=> Dephospho-CoA. ATP + Pantetheine 4'-phosphate <=> Diphosphate + Dephospho-CoA (R03035, EC 2.7.7.3). Catalysed by pantetheine-phosphate adenylyltransferase: STA3757_12030.
5) Dephospho-CoA <=> CoA. ATP + Dephospho-CoA <=> ADP + CoA (R00130, EC 2.7.1.24). Catalysed by dephospho-CoA kinase: STA3757_23370.

## Molybdenum cofactor biosynthesis, GTP => molybdenum cofactor (module M00880, complete in this genome)
1) GTP <=> (8S)-3',8-Cyclo-7,8-dihydroguanosine 5'-triphosphate. GTP + S-Adenosyl-L-methionine + Reduced acceptor <=> (8S)-3',8-Cyclo-7,8-dihydroguanosine 5'-triphosphate + 5'-Deoxyadenosine + L-Methionine + Acceptor (R09394, EC 4.1.99.22). Catalysed by GTP 3',8-cyclase: STA3757_36670.
2) (8S)-3',8-Cyclo-7,8-dihydroguanosine 5'-triphosphate <=> Precursor Z. (8S)-3',8-Cyclo-7,8-dihydroguanosine 5'-triphosphate + H2O <=> Precursor Z + Diphosphate (R11372, EC 4.6.1.17). Catalysed by cyclic pyranopterin monophosphate synthase: STA3757_04830.
3) Precursor Z <=> Molybdopterin. Precursor Z + 2 Thiocarboxy-[sulfur-carrier protein] <=> Molybdopterin + 2 Sulfur-carrier protein (R09395, EC 2.8.1.12). Catalysed by molybdopterin synthase catalytic subunit: STA3757_38090.
4) Molybdopterin <=> Adenylated molybdopterin. ATP + Molybdopterin <=> Diphosphate + Adenylated molybdopterin (R09726, EC 2.7.7.75). Catalysed by molybdopterin adenylyltransferase: STA3757_10970.
5) Adenylated molybdopterin <=> Molybdoenzyme molybdenum cofactor. Adenylated molybdopterin + Molybdate <=> Molybdoenzyme molybdenum cofactor + AMP + H2O (R09735, EC 2.10.1.1). Catalysed by molybdopterin molybdotransferase: STA3757_36490.

## Biotin biosynthesis, BioU pathway, pimeloyl-ACP/CoA => biotin (module M00950, complete in this genome)
1) Pimeloyl-[acyl-carrier protein] <=> 8-Amino-7-oxononanoate. Pimeloyl-[acyl-carrier protein] + L-Alanine <=> 8-Amino-7-oxononanoate + Acyl-carrier protein + CO2 (R10124, EC 2.3.1.47). Catalysed by 8-amino-7-oxononanoate synthase: STA3757_37720.
2) New starting compound: Pimeloyl-CoA <=> 8-Amino-7-oxononanoate. Pimeloyl-CoA + L-Alanine <=> 8-Amino-7-oxononanoate + CoA + CO2 (R03210, EC 2.3.1.47). Catalysed by 8-amino-7-oxononanoate synthase: STA3757_37720.
3) 8-Amino-7-oxononanoate <=> 8-Amino-7-(carboxyamino)nonanoate. 8-Amino-7-oxononanoate + Protein lysine + CO2 <=> 8-Amino-7-(carboxyamino)nonanoate + [Protein]-(S)-2-amino-6-oxohexanoate (R12935, EC 2.6.1.121). Catalysed by 8-amino-7-oxononanoate carboxylating dehydrogenase: STA3757_22720.
4) 8-Amino-7-(carboxyamino)nonanoate <=> Dethiobiotin. 8-Amino-7-(carboxyamino)nonanoate + ATP <=> Dethiobiotin + ADP + Orthophosphate (R12934, EC 6.3.3.3). Catalysed by dethiobiotin synthetase: bioD (STA3757_20960).
5) Dethiobiotin <=> Biotin. Dethiobiotin + Sulfur donor + 2 S-Adenosyl-L-methionine + 2 e- + 2 H+ <=> Biotin + 2 L-Methionine + 2 5'-Deoxyadenosine (R01078, EC 2.8.1.6). Catalysed by biotin synthase: bioB (STA3757_46730).

## Adenine ribonucleotide biosynthesis, IMP => ADP,ATP (module M00049, complete in this genome)
1) IMP <=> N6-(1,2-Dicarboxyethyl)-AMP. GTP + IMP + L-Aspartate <=> GDP + Orthophosphate + N6-(1,2-Dicarboxyethyl)-AMP (R01135, EC 6.3.4.4). Catalysed by adenylosuccinate synthase: STA3757_09890.
2) N6-(1,2-Dicarboxyethyl)-AMP <=> AMP. N6-(1,2-Dicarboxyethyl)-AMP <=> Fumarate + AMP (R01083, EC 4.3.2.2). Catalysed by adenylosuccinate lyase: STA3757_11250.
3) AMP <=> ADP. ATP + AMP <=> 2 ADP (R00127, EC 2.7.4.3). Catalysed by adenylate kinase: adk (STA3757_44720).
4) ADP <=> ATP. ATP + NDP <=> ADP + Nucleoside triphosphate (R00331, EC 2.7.4.6). Catalysed by nucleoside-diphosphate kinase: ndk.

## Polyamine biosynthesis, arginine => agmatine => putrescine => spermidine (module M00133, complete in this genome)
1) L-Arginine <=> Agmatine. L-Arginine <=> Agmatine + CO2 (R00566, EC 4.1.1.19). Catalysed by arginine decarboxylase: STA3757_22920.
2) Agmatine <=> Putrescine. Agmatine + H2O <=> Putrescine + Urea (R01157, EC 3.5.3.11). Catalysed by agmatinase: STA3757_32250.
3) New starting compound: S-Adenosyl-L-methionine <=> S-Adenosylmethioninamine. S-Adenosyl-L-methionine + H+ <=> S-Adenosylmethioninamine + CO2 (R00178, EC 4.1.1.50). Catalysed by S-adenosylmethionine decarboxylase: speH (STA3757_14240).
4) S-Adenosylmethioninamine + Putrescine <=> Spermidine. S-Adenosylmethioninamine + Putrescine <=> 5'-Methylthioadenosine + Spermidine (R01920, EC 2.5.1.16). Catalysed by spermidine synthase: speE_2 (STA3757_48130).

## Assimilatory sulfate reduction, sulfate => H2S (module M00176, complete in this genome)
1) Sulfate <=> Adenylyl sulfate. ATP + Sulfate <=> Diphosphate + Adenylyl sulfate (R00529, EC 2.7.7.4). Catalysed by sulfate adenylyltransferase: STA3757_21190.
2) Adenylyl sulfate <=> 3'-Phosphoadenylyl sulfate. ATP + Adenylyl sulfate <=> ADP + 3'-Phosphoadenylyl sulfate (R00509, EC 2.7.1.25). Catalysed by adenylylsulfate kinase: cysC (STA3757_23860).
3) 3'-Phosphoadenylyl sulfate <=> Sulfite. Thioredoxin + 3'-Phosphoadenylyl sulfate <=> Thioredoxin disulfide + Sulfite + Adenosine 3',5'-bisphosphate (R02021, EC 1.8.4.8). Catalysed by phosphoadenosine phosphosulfate reductase: cysH (STA3757_19030).
4) Sulfite <=> Hydrogen sulfide. Hydrogen sulfide + 6 Oxidized ferredoxin + 3 H2O <=> Sulfite + 6 Reduced ferredoxin + 6 H+ (R00859, EC 1.8.7.1). Catalysed by sulfite reductase (ferredoxin): STA3757_26520.

## UDP-Glc biosynthesis, Glc => UDP-Glc (module M00549, complete in this genome)
1) alpha-D-Glucose <=> alpha-D-Glucose 6-phosphate. Reaction R01786 (STA3757_22400, STA3757_44530), as in step 1 of module M00001. Alternatively: Reaction R02189 (STA3757_02200), as in step 1 of module M00001.
2) alpha-D-Glucose 6-phosphate <=> D-Glucose 1-phosphate. D-Glucose 1-phosphate <=> alpha-D-Glucose 6-phosphate (R00959, EC 5.4.2.2). Catalysed by phosphoglucomutase: STA3757_19930.
